AGORA2 Staphylococcus aureus subsp aureus JH9: Pentose and glucuronate interconversions
Organism: Staphylococcus aureus subsp aureus JH9
3 reactions and 3 genes.

1. L-arabinitol:NADP oxidoreductase (ABTOXy), EC 1.1.1.21
   L-arabinitol + NADP+ <=> L-arabinose + H+ + NADPH  (cytosol)
   Genes: SAURJH9_RS03885 or SAURJH9_RS09815

2. L-ribulose-5-phosphate 3-epimerase (RB5PE), EC 5.1.3.22, 5.-.-.-
   L-Ribulose 5-phosphate <=> L-Xylulose 5-phosphate  (cytosol)
   Genes: 359786.13.1361_38.peg

3. UDPglucoseNAD+ oxidoreductase (UDPGDr), EC 1.1.1.22
   H2O + 2 NAD+ + UDPglucose <=> 3 H+ + 2 NADH + UDP-D-glucuronate  (cytosol)

Genes: SAURJH9_RS03885, SAURJH9_RS09815, 359786.13.1361_38.peg